One subsystem of 47886.11 (emmamglass/ProbioticsAndWomensHealth), a genome-scale metabolic model of Pseudomonas luteola: 32 reactions and 53 genes.
The model file names no subsystems; reactions are grouped by the subsystem or pathway that their identifiers have in BiGG, VMH, KEGG or MetaCyc, so a group may be only a fragment of its pathway.
Identifiers like plul:FOB45_12220 are KEGG genes, often of other species, which seem to stand in for this genome's matching genes.

1. Aspartate Kinase, EC 2.7.2.4
   ATP + L-Aspartate <=> 4-Phospho-L-aspartate + ADP  (cytosol)
   Genes: plul:FOB45_12220

2. Aspartate-Semialdehyde Dehydrogenase, EC 1.2.1.11
   NADPH + H+ + 4-Phospho-L-aspartate <=> L-Aspartate4-semialdehyde + NADP + Phosphate  (cytosol)
   Genes: plul:FOB45_12290 or kci:CKCE_0405 or plul:FOB45_12285

3. Homoserine Dehydrogenase, EC 1.1.1.3
   NAD + L-Homoserine <=> NADH + H+ + L-Aspartate4-semialdehyde  (cytosol)
   Genes: plul:FOB45_19030

4. Homoserine Dehydrogenase, EC 1.1.1.3
   NADP + L-Homoserine <=> NADPH + H+ + L-Aspartate4-semialdehyde  (cytosol)
   Genes: plul:FOB45_19030

5. SARCOX-RXN, EC 1.5.3.1
   Sarcosine + H2O + O2 => Formaldehyde + H2O2 + Glycine  (cytosol)
   Genes: plul:FOB45_26160 or plul:FOB45_26145 or plul:FOB45_26155 or bme:BMEII0582 or plul:FOB45_26150

6. 5,10-Methylenetetrahydrofolate:glycine hydroxymethyltransferase, EC 2.1.2.1
   L-Serine + Tetrahydrofolate <=> H2O + Glycine + 5-10-Methylenetetrahydrofolate  (cytosol)
   Genes: plul:FOB45_21190 or aji:C0Z10_10315 or plul:FOB45_26140

7. Rxn0-5234.M.Chlamyexp.L-Allo-Threonine, EC 4.1.2.48, 4.1.2.49, 4.1.2.5
   L-Allothreonine <=> Glycine + Acetaldehyde  (cytosol)
   Genes: plul:FOB45_12210 or plul:FOB45_23670

8. Threonine Aldolase, EC 4.1.2.5
   L-Threonine <=> Glycine + Acetaldehyde  (cytosol)
   Genes: plul:FOB45_12210 or plul:FOB45_23670

9. Glycine-Cleavage Complex (Lipoylprotein), Mitochondrial, EC 1.4.4.2
   Glycine + H+ + Lipoylprotein <=> CO2 + S-Aminomethyldihydrolipoylprotein  (cytosol)
   Genes: plul:FOB45_23615

10. S-Aminomethyldihydrolipoylprotein:(6S)-Tetrahydrofolate Aminomethyltransferase (Ammonia-Forming), EC 2.1.2.10
   S-Aminomethyldihydrolipoylprotein + Tetrahydrofolate <=> NH3 + 5-10-Methylenetetrahydrofolate + Dihydrolipolprotein  (cytosol)
   Genes: plul:FOB45_23610 or msd:MYSTI_06963 or plul:FOB45_23435 or dsl:Dacsa_3563

11. dihydrolipoylprotein:NAD+ oxidoreductase, EC 1.8.1.4
   NAD + Dihydrolipolprotein <=> NADH + Lipoylprotein + H+  (cytosol)
   Genes: plul:FOB45_17955 or hgi:ABY42_14755

12. D-Glycerate Dehydrogenase, EC 1.1.1.79, 1.1.1.81
   Glycerate + NADP <=> Hydroxypyruvate + NADPH + H+  (cytosol)
   Genes: gst:HW35_01915 or plul:FOB45_15765 or sva:SVA_3386 or plul:FOB45_10120

13. D-Glycerate Dehydrogenase, EC 1.1.1.26, 1.1.1.29, 1.1.1.81
   NAD + Glycerate <=> NADH + H+ + Hydroxypyruvate  (cytosol)
   Genes: gst:HW35_01915 or plul:FOB45_15765 or sva:SVA_3386 or plul:FOB45_10120 or plul:FOB45_09025

14. R09800, EC 3.5.4.44
   Ectoine + H2O <=> (2S)-2-acetamido-4-aminobutanoate  (cytosol)
   Genes: htq:FRZ44_08400 or nag:AArcMg_2880

15. N2-acetyl-L-2,4-diaminobutanoate amidohydrolase, EC 3.5.1.-, 3.5.1.125
   H2O + (2S)-2-acetamido-4-aminobutanoate <=> L-2,4-Diaminobutyrate + Acetate  (cytosol)
   Genes: daa:AKL17_0185

16. L-2,4-diaminobutyrate acetyltransferase, EC 2.3.1.178
   Acetyl-CoA + L-2,4-Diaminobutyrate => N-gamma-Acetyldiaminobutyrate + CoA + H+  (cytosol)
   Genes: tfu:Tfu_0300

17. L-2,4-diaminobutanoate carboxy-lyase, EC 4.1.1.86
   H+ + L-2,4-Diaminobutyrate => 1,3-Propanediamine + CO2  (cytosol)
   Genes: plul:FOB45_16405

18. L-O-Phosphoserine phosphohydrolase, EC 3.1.3.3
   phosphoserine + H2O => Phosphate + L-Serine  (cytosol)
   Genes: plul:FOB45_22465

19. Tryptophan Synthase, EC 4.2.1.20
   L-Serine + Indoleglycerol phosphate <=> H2O + L-Tryptophan + Glyceraldehyde3-phosphate  (cytosol)
   Genes: plul:FOB45_25050 or plul:FOB45_25045

20. Cdp-Diacylglycerol:L-Serine 3-Phosphatidyltransferase, EC 2.7.8.8
   CDP-diacylglycerol + L-Serine <=> CMP + ps_BS + H+  (cytosol)
   Genes: plul:FOB45_22755

21. L-Serine Ammonia-Lyase, EC 4.2.1.13, 4.3.1.17, 4.3.1.19
   L-Serine => NH3 + Pyruvate  (cytosol)
   Genes: plul:FOB45_22075 or plul:FOB45_22490 or pkc:PKB_2651

22. 3Php Transaminase, EC 2.6.1.52
   2-Oxoglutarate + phosphoserine <=> 3-Phosphonooxypyruvate + L-Glutamate  (cytosol)
   Genes: plul:FOB45_17715

23. Phosphoglycerate Dehydrogenase, EC 1.1.1.95
   NAD + 3-Phosphoglycerate <=> NADH + H+ + 3-Phosphonooxypyruvate  (cytosol)
   Genes: plul:FOB45_22110 or plul:FOB45_20225

24. rxn07840, EC 1.14.11.-, 1.14.11.55
   O2 + 2-Oxoglutarate + Ectoine => 5-Hydroxyectoine + CO2 + Succinate  (cytosol)
   Genes: sgs:AVL59_00145

25. D-Serine Ammonia-Lyase, EC 4.3.1.18
   D-Serine => NH3 + Pyruvate  (cytosol)
   Genes: plul:FOB45_15280

26. ATP:L-homoserine O-phosphotransferase, EC 2.7.1.39
   ATP + L-Homoserine => ADP + H+ + O-Phospho-L-homoserine  (cytosol)
   Genes: plul:FOB45_24235 or cmai:BFX80_16120 or this:HZT40_22850

27. O-Phospho-L-homoserine phospho-lyase (adding water), EC 4.2.3.1, 4.2.99.2
   O-Phospho-L-homoserine + H2O => L-Threonine + Phosphate  (cytosol)
   Genes: plul:FOB45_19025 or atm:ANT_11770

28. L-serine dehydratase, EC 4.3.1.19
   L-Threonine => NH3 + 2-Oxobutyrate  (cytosol)
   Genes: plul:FOB45_22075 or pkc:PKB_2651

29. choline,reduced-ferredoxin:oxygen oxidoreductase, EC 1.14.15.7
   O2 + 2 H+ + Choline + 2 Reducedferredoxin <=> 2 H2O + Betaine aldehyde + 2 Oxidizedferredoxin  (cytosol)
   Genes: pmad:BAY61_13365

30. Betaine-Aldehyde Dehydrogenase, EC 1.2.1.8
   Betaine aldehyde + H2O + NAD <=> BET + NADH + 2 H+  (cytosol)
   Genes: plul:FOB45_25945 or anc:GBB76_09075

31. P-Cumic Alcohol:Nadp+ Oxidoreductase, EC 1.2.1.8
   H2O + NADP + Betaine aldehyde <=> NADPH + 2 H+ + BET  (cytosol)
   Genes: plul:FOB45_25945 or anc:GBB76_09075

32. Aminoacetone:Oxygen Oxidoreductase(Deaminating), EC 1.4.3.21, 1.4.3.4
   Aminoacetone + H2O + O2 => NH3 + H2O2 + 2-Oxopropanal  (cytosol)
   Genes: plul:FOB45_09080

Subsystem: Glycine, serine and threonine metabolism